One subsystem of 999416.50 (emmamglass/PATHGENN), a genome-scale metabolic model of Parabacteroides distasonis CL03T12C09: 10 reactions and 13 genes.
The model file names no subsystems; reactions are grouped by the subsystem or pathway that their identifiers have in BiGG, VMH, KEGG or MetaCyc, so a group may be only a fragment of its pathway.
Gene identifiers with a prefix, such as vig:BKP57_17365, appear to be sequence matches in KEGG and can belong to other species.

- 5-Amino-6--5-phosphoribitylaminouracil + H2O → 4--1-D-Ribitylamino-5-aminouracil + Phosphate in the cytosol. 5-amino-6-(5-phosphoribitylamino)uracil phosphatase (EC 3.1.3.-, 3.1.3.104), encoded by vig:BKP57_17365 or erm:EYR00_04730 or pdi:BDI_1214 or parc:CI960_12465 or hmn:HM131_02740.
- 3-4-dihydroxy-2-butanone4-phosphate + 4--1-D-Ribitylamino-5-aminouracil → 6-7-Dimethyl-8--1-D-ribityllumazine + 2 H2O + Phosphate + H+ in the cytosol. 5-amino-6-(D-ribitylamino)uracil butanedionetransferase (EC 2.5.1.78), encoded by pdi:BDI_0200.
- H+ + 2 6-7-Dimethyl-8--1-D-ribityllumazine → Riboflavin + 4--1-D-Ribitylamino-5-aminouracil in the cytosol. 6,7-Dimethyl-8-(1-D-ribityl)lumazine:6,7-dimethyl-8-(1-D-ribityl) (EC 2.5.1.9), encoded by parc:CI960_05265.
- Riboflavin + ATP ⇌ ADP + FMN in the cytosol. ATP:riboflavin 5'-phosphotransferase (EC 2.7.1.26), encoded by sbr:SY1_23010 or pdi:BDI_3100.
- ATP + FMN → FAD + PPi in the cytosol. ATP:FMN adenylyltransferase (EC 2.7.7.2), encoded by sbr:SY1_23010 or pdi:BDI_3100.
- H2O + FMN → Phosphate + H+ + Riboflavin in the cytosol. Fmn Hydrolase (EC 3.1.3.-, 3.1.3.102, 3.1.3.2), encoded by erm:EYR00_04730 or pdi:BDI_1214.
- D-Ribulose5-phosphate → Formate + H+ + 3-4-dihydroxy-2-butanone4-phosphate in the cytosol. 3,4-Dihydroxy-2-butanone 4-phosphate synthase (EC 4.1.99.12), encoded by pdi:BDI_3492.
- 3 H2O + GTP → 2,5-Diamino-6-(5'-phosphoribosylamino)-4-pyrimidineone + PPi + Formate + 3 H+ in the cytosol. GTP 7,8-8,9-dihydrolase (diphosphate-forming) (EC 3.5.4.25), encoded by pdi:BDI_3492 or arn:CGK93_10245.
- H2O + H+ + 2,5-Diamino-6-(5'-phosphoribosylamino)-4-pyrimidineone → 5-Amino-6--5-phosphoribosylaminouracil + NH3 in the cytosol. 2,5-Diamino-6-hydroxy-4-(5-phosphoribosylamino)-pyrimidine 2-aminohydrolase (EC 3.5.4.26), encoded by sphs:ETR14_10920 or parc:CI960_01630.
- NADP + 5-Amino-6--5-phosphoribitylaminouracil ⇌ NADPH + H+ + 5-Amino-6--5-phosphoribosylaminouracil in the cytosol. 5-Amino-6-(5-Phosphoribitylamino)Uracil:Nadp+ 1'-Oxidoreductase (EC 1.1.1.193), encoded by sphs:ETR14_10920 or parc:CI960_01630.

Subsystem: Riboflavin metabolism